SRR9275128.asm1 (Gibbons-Lab/2021_microbiome_course_data): Transport, ABC system
Organism: an organism or community that the file does not name
7 reactions and 6 genes.
The model file names no subsystems; reactions are grouped by the subsystem or pathway that their identifiers have in BiGG, VMH, KEGG or MetaCyc, so a group may be only a fragment of its pathway.

- 4-Aminobutanoate [periplasm] + ATP [cytosol] + H2O [cytosol] -> 4-Aminobutanoate [cytosol] + ADP [cytosol] + H+ [cytosol] + Phosphate [cytosol]. GABA transport via ABC system  periplasm, encoded by k141_26_16.
- L-alanine-L-glutamate [periplasm] + ATP [cytosol] + H2O [cytosol] -> L-alanine-L-glutamate [cytosol] + ADP [cytosol] + H+ [cytosol] + Phosphate [cytosol]. L Alaninylglutamate  LalaLglu  transport via ABC system  periplasm, encoded by k141_55_38.
- ATP [cytosol] + L-Carnosine [periplasm] + H2O [cytosol] -> ADP [cytosol] + L-Carnosine [cytosol] + H+ [cytosol] + Phosphate [cytosol]. Carnosine transport via ABC system  periplasm, encoded by k141_55_38.
- ATP [cytosol] + H2O [cytosol] + Phenylacetaldehyde [periplasm] -> ADP [cytosol] + H+ [cytosol] + Phenylacetaldehyde [cytosol] + Phosphate [cytosol]. Phenylacetaldehyde transport via ABC system  periplasm, encoded by k141_146_320.
- ATP [cytosol] + H2O [cytosol] + Phenethylamine [periplasm] -> ADP [cytosol] + H+ [cytosol] + Phenethylamine [cytosol] + Phosphate [cytosol]. Phenyl ethylamine transport via ABC system  periplasm, encoded by k141_146_320.
- ATP [cytosol] + H2O [cytosol] + Siroheme [periplasm] -> ADP [cytosol] + H+ [cytosol] + Phosphate [cytosol] + Siroheme [cytosol]. Siroheme transport via ABC system  periplasm to cytosol, encoded by k141_131_39 and k141_65_200.
- ATP [cytosol] + H2O [cytosol] + Urea [periplasm] -> ADP [cytosol] + H+ [cytosol] + Phosphate [cytosol] + Urea [cytosol]. Urea transport via ABC system (periplasm), encoded by k141_121_36.

Genes: k141_26_16, k141_55_38, k141_146_320, k141_131_39, k141_65_200, k141_121_36